# Cardiolipin Biosynthesis CL(i-12:0/i-18:0/a-17:0/i-22:0)[rac] (SMP0574986)

Organism: Bos taurus
Category: Metabolite Pathway / Metabolic
Propagated by homology from SMP0461973

## Summary
Cardiolipin (CL) is an important component of the inner mitochondrial membrane where it constitutes about 20% of the total lipid composition. It is essential for the optimal function of numerous enzymes that are involved in mitochondrial energy metabolism (Wikipedia). Cardiolipin biosynthesis occurs mainly in the mitochondria, but there also exists an alternative synthesis route for CDP-diacylglycerol that takes place in the endoplasmic reticulum. This second route may supplement this pathway. All membrane-localized enzymes are coloured dark green in the image. First, dihydroxyacetone phosphate (or glycerone phosphate) from glycolysis is used by the cytosolic enzyme glycerol-3-phosphate dehydrogenase [NAD(+)] to synthesize sn-glycerol 3-phosphate. Second, the mitochondrial outer membrane enzyme glycerol-3-phosphate acyltransferase esterifies an acyl-group to the sn-1 position of sn-glycerol 3-phosphate to form 1-acyl-sn-glycerol 3-phosphate (lysophosphatidic acid or LPA). Third, the enzyme 1-acyl-sn-glycerol-3-phosphate acyltransferase converts LPA into phosphatidic acid (PA or 1,2-diacyl-sn-glycerol 3-phosphate) by esterifying an acyl-group to the sn-2 position of the glycerol backbone. PA is then transferred to the inner mitochondrial membrane to continue cardiolipin synthesis. Fourth, magnesium-dependent phosphatidate cytidylyltransferase catalyzes the conversion of PA into CDP-diacylglycerol. Fifth, CDP-diacylglycerol--glycerol-3-phosphate 3-phosphatidyltransferase synthesizes phosphatidylglycerophosphate (PGP). Sixth, phosphatidylglycerophosphatase and protein-tyrosine phosphatase dephosphorylates PGP to form phosphatidylglycerol (PG). Last, cardiolipin synthase catalyzes the synthesis of cardiolipin by transferring a phosphatidyl group from a second CDP-diacylglycerol to PG. It requires a divalent metal cation cofactor.

## Reactions among these elements
1. Dihydroxyacetone phosphate + NADH => Glycerol 3-phosphate + NAD; catalyst: Glycerol-3-phosphate dehydrogenase [NAD(+)], cytoplasmic (GPD1)
2. Isododecanoyl-CoA + Glycerol 3-phosphate => Coenzyme A + LysoPA(i-12:0/0:0); catalyst: Glycerol-3-phosphate acyltransferase
3. LysoPA(i-12:0/0:0) + Isooctadecanoyl-CoA => PA(i-12:0/i-18:0) + Coenzyme A; catalyst: 1-Acyl-sn-glycerol-3-phosphate acyltransferase epsilon
4. Cytidine triphosphate + PA(i-12:0/i-18:0) => Pyrophosphate + CDP-DG(i-12:0/i-18:0); catalyst: Phosphatidate cytidylyltransferase 2
5. CDP-DG(i-12:0/i-18:0) + Glycerol 3-phosphate => PGP(i-12:0/i-18:0) + Cytidine monophosphate; catalyst: CDP-diacylglycerol--glycerol-3-phosphate 3-phosphatidyltransferase, mitochondrial

## Proteins
Glycerol-3-phosphate dehydrogenase [NAD(+)], cytoplasmic (GPD1, Q5EA88); Glycerol-3-phosphate dehydrogenase [NAD(+)], cytoplasmic (GPD1, Q2HJE6); Phosphatidate cytidylyltransferase 2 (CDS2, A0JNC1); CDP-diacylglycerol--glycerol-3-phosphate 3-phosphatidyltransferase, mitochondrial (PGS1, Q2KJ28); Glycerol-3-phosphate acyltransferase; 1-Acyl-sn-glycerol-3-phosphate acyltransferase epsilon; Phosphatidylglycerophosphatase and protein-tyrosine phosphatase 1; Cardiolipin synthase

## Genes in the diagram
GPAM, AGPAT4, PTPMT1, CRLS1

## Metabolites
CDP-DG(a-17:0/i-22:0); CDP-DG(i-12:0/i-18:0); Coenzyme A; Cytidine monophosphate; Cytidine triphosphate; Dihydroxyacetone phosphate; Glycerol 3-phosphate; Hydrogen Ion; Isododecanoyl-CoA; Isooctadecanoyl-CoA; LysoPA(i-12:0/0:0); NAD; NADH; PA(i-12:0/i-18:0); PG(16:0/16:0); PGP(i-12:0/i-18:0); Phosphate; Pyrophosphate; Water

## References
PMID 16305752, PMID 16276094, PMID 19393038